Cardiolipin Biosynthesis CL(14:1(9Z)/15:1(11Z)/15:1(11Z)/20:0) (PW010819)

Organism: Saccharomyces cerevisiae S288C
Source: YMDB

Reactions of these enzymes among the pathway's metabolites:
1. PA(14:1(9Z)/15:1(11Z)) + Hydrogen Ion + Cytidine triphosphate => Pyrophosphate + CDP-DG(14:1(9Z)/15:1(11Z)); enzyme: Phosphatidate cytidylyltransferase (CDS1), Phosphatidate cytidylyltransferase, mitochondrial (TAM41)
2. CDP-DG(14:1(9Z)/15:1(11Z)) + Glycerol 3-phosphate => PGP(16:0/16:0) + Hydrogen Ion + Cytidine monophosphate; enzyme: CDP-diacylglycerol--glycerol-3-phosphate 3-phosphatidyltransferase (PGS1)
3. PGP(16:0/16:0) + water => phosphate + PG(16:0/16:0); enzyme: Phosphatidylglycerophosphatase GEP4, mitochondrial (GEP4)
4. PG(16:0/16:0) + CDP-DG(15:1(11Z)/20:0) => Cytidine monophosphate + Hydrogen Ion + CL(14:1(9Z)/15:1(11Z)/15:1(11Z)/20:0); enzyme: Cardiolipin synthase (CRD1)
5. CL(14:1(9Z)/15:1(11Z)/15:1(11Z)/20:0) => 1-MLCL(0:0/16:0/16:0/16:0); enzyme: Cld1p (N1P9W4)
6. 2-MLCL(16:0/16:0/16:0/0:0) => CL(14:1(9Z)/15:1(11Z)/15:1(11Z)/20:0); enzyme: Taz1p (N1NWI7)

Proteins:
Probable 1-acyl-sn-glycerol-3-phosphate acyltransferase (SLC1, YDL052C, P33333); Glycerol-3-phosphate O-acyltransferase 1 (GPT1, YBL011W, P32784); Glycerol-3-phosphate O-acyltransferase 2 (GPT2, YKR067W, P36148); Lysophospholipid acyltransferase (ALE1, YOR175C, Q08548); CDP-diacylglycerol--glycerol-3-phosphate 3-phosphatidyltransferase (PGS1, YCL004W, P25578); Phosphatidate cytidylyltransferase (CDS1, YBR029C, P38221); Cardiolipin synthase (CRD1, YDL142C, Q07560); Lipase 5 (TGL5, YOR081C, Q12043); Lipase 4 (TGL4, YKR089C, P36165); Phosphatidylglycerophosphatase GEP4, mitochondrial (GEP4, YHR100C, P38812); Taz1p (N1NWI7); Cld1p (N1P9W4); Mitochondrial distribution and morphology protein 35 (MDM35, YKL053C-A, O60200); Mitochondrial distribution and morphology protein 10 (MDM10, YAL010C, P18409); Maintenance of mitochondrial morphology protein 1 (MMM1, YLL006W, P41800); Mitochondrial distribution and morphology protein 34 (MDM34, YGL219C, P53083); Phosphatidate cytidylyltransferase, mitochondrial (TAM41, YGR046W, P53230); Protein UPS1, mitochondrial (UPS1, YLR193C, Q05776); Lysophosphatidic acid:oleoyl-CoA acyltransferase 1 (LOA1, YPR139C, Q06508); Mitochondrial distribution and morphology protein 12 (MDM12, YOL009C, Q92328)

Metabolites:
Coenzyme A; Glycerol 3-phosphate; Pyrophosphate; LPA(16:0/0:0); Cytidine triphosphate; Palmityl-CoA; Dihydroxyacetone phosphate; Cytidine monophosphate; NADPH; NADP; hexadec-2-enoyl-CoA; palmitoyl-CoA; hydron; water; phosphate; PA(16:0/16:1(9Z)); CL(14:1(9Z)/15:1(11Z)/15:1(11Z)/20:0); 1-MLCL(0:0/16:0/16:0/16:0); 2-MLCL(16:0/16:0/16:0/0:0); CDP-DG(14:1(9Z)/15:1(11Z)); CDP-DG(15:1(11Z)/20:0); PA(14:1(9Z)/15:1(11Z)); PGP(16:0/16:0); PG(16:0/16:0); Glycerone phosphate